Retinol metabolism in Caulobacter crescentus (strain ATCC 19089 / CB15)
Subsystem of Path2Models BMID000000141342, a genome-scale metabolic model of Caulobacter crescentus (strain ATCC 19089 / CB15). It holds 2 reactions and 2 genes.
The model assigns no subsystems; reactions are grouped by the KEGG pathway of their KEGG reaction, so a group may be only a fragment of its pathway. Arrows are two-way because the pipeline did not curate directions.

1. retinol:NAD+ oxidoreductase, EC 1.1.1.1, 1.1.1.105
   H(+) + NADH(2-) + retinal <-> all-trans-retinol + NAD(+)  (intracellular)
   Genes: CC_2516 or CC_3029

2. retinol: NADP+ oxidoreductase, EC 1.1.1.-, 1.1.1.105, 1.1.1.300
   H(+) + retinal + NADPH <-> all-trans-retinol + NADP(+)  (intracellular)
   Genes: CC_2516 or CC_3029